# Lipopolysaccharide biosynthesis - Fusobacterium animalis 4_8
KEGG pathway fus00540
Organism: Fusobacterium animalis 4_8 (Prokaryotes > Bacteria > Fusobacteriota > Fusobacterium)
Derived from the reference map by orthology, which does not show that the pathway is active here.
Only part of this genome's gene assignments is listed here.
Class: Metabolism > Glycan biosynthesis and metabolism

[Reactions]
* UDP-N-acetyl-alpha-D-glucosamine => UDP-3-O-(3-hydroxytetradecanoyl)-N-acetylglucosamine. (3R)-3-Hydroxytetradecanoyl-[acyl-carrier protein] + UDP-N-acetyl-alpha-D-glucosamine <=> Acyl-carrier protein + UDP-3-O-(3-hydroxytetradecanoyl)-N-acetylglucosamine (R04567, EC 2.3.1.129). Catalysed by UDP-N-acetylglucosamine acyltransferase: HMPREF0409_02286.
* Lipid A disaccharide => 2,3,2'3'-Tetrakis(3-hydroxytetradecanoyl)-D-glucosaminyl-1,6-beta-D-glucosamine 1,4'-bisphosphate. ATP + Lipid A disaccharide <=> ADP + 2,3,2'3'-Tetrakis(3-hydroxytetradecanoyl)-D-glucosaminyl-1,6-beta-D-glucosamine 1,4'-bisphosphate (R04657, EC 2.7.1.130). Catalysed by tetraacyldisaccharide 4'-kinase: HMPREF0409_00431.
* 2,3,2'3'-Tetrakis(3-hydroxytetradecanoyl)-D-glucosaminyl-1,6-beta-D-glucosamine 1,4'-bisphosphate => 3-Deoxy-D-manno-octulosonyl-lipid IV(A). 2,3,2'3'-Tetrakis(3-hydroxytetradecanoyl)-D-glucosaminyl-1,6-beta-D-glucosamine 1,4'-bisphosphate + CMP-3-deoxy-D-manno-octulosonate <=> 3-Deoxy-D-manno-octulosonyl-lipid IV(A) + CMP (R04658, EC 2.4.99.12). Catalysed by 3-deoxy-D-manno-octulosonic-acid transferase: HMPREF0409_01436.
* 3-Deoxy-D-manno-octulosonyl-lipid IV(A) => KDO2-lipid IVA. 3-Deoxy-D-manno-octulosonyl-lipid IV(A) + CMP-3-deoxy-D-manno-octulosonate <=> KDO2-lipid IVA + CMP (R05074, EC 2.4.99.13). Catalysed by 3-deoxy-D-manno-octulosonic-acid transferase: HMPREF0409_01436.
* 3-Deoxy-D-manno-octulosonyl-lipid IV(A) + CMP-3-deoxy-D-manno-octulosonate <=> Di[3-deoxy-D-manno-octulosonyl]-lipid IV(A) + CMP (R06285, EC 2.4.99.13). Catalysed by 3-deoxy-D-manno-octulosonic-acid transferase: HMPREF0409_01436.
